Stilbenoid, diarylheptanoid and gingerol biosynthesis in Cellulophaga lytica (strain ATCC 23178 / DSM 7489 / JCM 8516 / NBRC 14961 / NCIMB 1423 / VKM B-1433 / Cy l20)
Subsystem of Path2Models BMID000000141462, a genome-scale metabolic model of Cellulophaga lytica (strain ATCC 23178 / DSM 7489 / JCM 8516 / NBRC 14961 / NCIMB 1423 / VKM B-1433 / Cy l20). It holds 1 reaction and 1 gene.
The model assigns no subsystems; reactions are grouped by the KEGG pathway of their KEGG reaction, so a group may be only a fragment of its pathway. Arrows are two-way because the pipeline did not curate directions.

1. S-Adenosyl-L-methionine:caffeoyl-CoA 3-O-methyltransferase (MNXR7659_i), EC 2.1.1.104
   H(+) + S-adenosyl-L-homocysteine + feruloyl-CoA <-> S-adenosyl-L-methionine + caffeoyl-CoA  (intracellular)
   Genes: MetaCyc_GHJM_611_MONOMER
   KEGG R01942